AGORA2 Escherichia coli KTE13: Galactose metabolism
Organism: Escherichia coli KTE13
14 reactions and 20 genes.

1. galactose-6-phosphate isomerase, EC 5.3.1.26
   6-Phospho-D-galactose <-> D-Tagatose 6-phosphate  (cytosol)
   Genes: WP_000151734.1 or WAY_RS00940

2. Galactitol-1-phosphate dehydrogenase, EC 1.1.1.251
   Galactitol 1-phosphate + NAD+ <-> H+ + NADH + D-Tagatose 6-phosphate  (cytosol)
   Genes: (WP_000844219.1 or WAY_RS12785) or (WAY_RS12785 or WP_000844219.1)

3. galactonate dehydratase, EC 4.2.1.6
   D-Galactonate -> 2-Dehydro-3-deoxy-D-galactonate + H2O  (cytosol)
   Genes: WAY_RS04685 or WAY_RS04685

4. 2-dehydro-3-deoxygalactonokinase, EC 2.7.1.58
   2-Dehydro-3-deoxy-D-galactonate + ATP -> 2-Dehydro-3-deoxy-D-galactonate 6-phosphate + ADP + H+  (cytosol)
   Genes: WAY_RS04675

5. 2-dehydro-3-deoxy-6-phosphogalactonate aldolase, EC 4.1.2.21
   2-Dehydro-3-deoxy-D-galactonate 6-phosphate <-> Glyceraldehyde 3-phosphate + Pyruvate  (cytosol)
   Genes: WAY_RS04680 or (WP_071524591.1 or WAY_RS07915)

6. galactitol-1-phosphate:NAD+ oxidoreductase
   Galactitol 1-phosphate + NAD+ <-> L-Tagatose 6-phosphate + NADH  (cytosol)
   Genes: WP_000844219.1 or WAY_RS12785

7. 3-Ketolactose galactohydrolase
   3-Ketolactose + H2O <-> 3-Keto-beta-D-galactose + beta D-glucose  (cytosol)
   Genes: WAY_RS21665

8. b-galactosidase, EC 3.2.1.23
   H2O + Lactose -> D-Galactose + D-glucose  (cytosol)
   Genes: WAY_RS21665 or WAY_RS21665

9. Galactokinase, EC 2.7.1.6
   ATP + D-Galactose -> ADP + D-galactopyranose 1-phosphate + H+  (cytosol)
   Genes: WP_000053415.1 or WAY_RS19400

10. Galactose-1-Phosphate Uridylyltransferase, EC 2.7.7.10, 2.7.7.64
   D-galactopyranose 1-phosphate + H+ + UTP <-> Diphosphate + UDP-D-galactose(2-)  (cytosol)
   Genes: WP_000191530.1 or WAY_RS19395

11. UDPglucose 4-Epimerase, EC 5.1.3.2
   UDPglucose <-> UDP-D-galactose(2-)  (cytosol)
   Genes: WP_001265438.1 or WAY_RS19390

12. UDPglucose-Hexose-1-Phosphate Uridylyltransferase, EC 2.7.7.12
   D-galactopyranose 1-phosphate + UDPglucose <-> D-Glucose 1-phosphate + UDP-D-galactose(2-)  (cytosol)

13. UTP-Glucose-1-Phosphate Uridylyltransferase, EC 2.7.7.9
   D-Glucose 1-phosphate + H+ + UTP <-> Diphosphate + UDPglucose  (cytosol)
   Genes: WAY_RS16975 or WP_000718995.1 or WAY_RS12885

14. 1,4-Lactone hydroxyacylhydrolase
   1,4-Lactone + H2O <-> 4-Hydroxyacid + H+  (cytosol)
   Genes: WP_000635545.1